One subsystem of iNovo_vanAB_2022 (GLBRC/iNovo), a genome-scale metabolic model of an organism or community that the file does not name: 12 reactions and 9 genes.
The model file names no subsystems; reactions are grouped by the subsystem or pathway that their identifiers have in BiGG, VMH, KEGG or MetaCyc, so a group may be only a fragment of its pathway.

1. 1-Deoxy-D-xylulose-5-phosphate isomeroreductase
   1-Deoxy-D-xylulose 5-phosphate + NADPH + H+ → 2-C-Methyl-D-erythritol 4-phosphate + NADP+  (cytosol)
   Genes: SARO_RS06895

2. CTP: 2-C-Methyl-D-erythritol 4-phosphate cytidylyltransferase
   2-C-Methyl-D-erythritol 4-phosphate + CTP → 4-(Cytidine 5'-diphospho)-2-C-methyl-D-erythritol + Diphosphate  (cytosol)
   Genes: SARO_RS09650

3. ATP:4-(Cytidine 5'-diphospho)-2-C-methyl-D-erythritol 2-phosphotransferase
   4-(Cytidine 5'-diphospho)-2-C-methyl-D-erythritol + ATP → 2-Phospho-4-(cytidine 5'-diphospho)-2-C-methyl-D-erythritol + ADP  (cytosol)
   Genes: SARO_RS08920

4. 2-Phospho-4-(cytidine 5'-diphospho)-2-C-methyl-D-erythritol CMP-lyase
   2-Phospho-4-(cytidine 5'-diphospho)-2-C-methyl-D-erythritol → 2-C-Methyl-D-erythritol 2,4-cyclodiphosphate + CMP  (cytosol)
   Genes: SARO_RS09650

5. (E)-4-hydroxy-3-methylbut-2-en-1-yl-diphosphate:oxidized ferredoxin oxidoreductase
   2 H+ + 2-C-Methyl-D-erythritol 2,4-cyclodiphosphate + 2 reduced ferredoxin → 1-Hydroxy-2-methyl-2-butenyl 4-diphosphate + H2O + 2 oxidized ferredoxin  (cytosol)
   Genes: SARO_RS02085 and SARO_RS02085

6. isopentenyl-diphosphate:ferredoxin oxidoreductase
   1-Hydroxy-2-methyl-2-butenyl 4-diphosphate + 2 reduced ferredoxin + 2 H+ → Isopentenyl diphosphate + 2 oxidized ferredoxin + H2O  (cytosol)
   Genes: SARO_RS05425

7. Dimethylallyl-diphosphate:isopentenyl-diphosphate dimethylallyltranstransferase
   Dimethylallyl diphosphate + Isopentenyl diphosphate → Diphosphate + Geranyl diphosphate  (cytosol)
   Genes: SARO_RS11335

8. Geranyl-diphosphate:isopentenyl-diphosphate geranyltrans-transferase
   Geranyl diphosphate + Isopentenyl diphosphate → Diphosphate + trans,trans-Farnesyl diphosphate  (cytosol)
   Genes: SARO_RS11335

9. trans,trans-Farnesyl-diphosphate:isopentenyl-diphosphate farnesyltranstransferase
   trans,trans-Farnesyl diphosphate + Isopentenyl diphosphate → Diphosphate + Geranylgeranyl diphosphate  (cytosol)
   Genes: not_added

10. (2E,6E)-farnesyl-diphosphate:isopentenyl-diphosphate cistransferase
   trans,trans-Farnesyl diphosphate + 8 Isopentenyl diphosphate → di-trans,poly-cis-Undecaprenyl diphosphate + 8 Diphosphate  (cytosol)
   Genes: SARO_RS06885

11. (2E,6E)-farnesyl-diphosphate:isopentenyl-diphosphate farnesyltranstransferase
   trans,trans-Farnesyl diphosphate + 5 Isopentenyl diphosphate → all-trans-Octaprenyl diphosphate + 5 Diphosphate  (cytosol)
   Genes: SARO_RS06780

12. dimethylallyl diphosphate:ferredoxin oxidoreductase
   1-Hydroxy-2-methyl-2-butenyl 4-diphosphate + 2 reduced ferredoxin + 2 H+ → Dimethylallyl diphosphate + 2 oxidized ferredoxin + H2O  (cytosol)
   Genes: SARO_RS05425

Subsystem: Terpenoid backbone biosynthesis